Glycolysis / Gluconeogenesis in Polymorphum gilvum SL003B-26A1
Subsystem of KBase model GCF_000192745.1, a genome-scale metabolic model of Polymorphum gilvum SL003B-26A1. It holds 20 reactions and 31 genes.
The model file names no subsystems; reactions are grouped by the subsystem or pathway that their identifiers have in BiGG, VMH, KEGG or MetaCyc, so a group may be only a fragment of its pathway.

- ATP + Oxaloacetate => ADP + CO2 + Phosphoenolpyruvate in the cytosol. ATP:oxaloacetate carboxy-lyase (transphosphorylating;phosphoenolpyruvate-forming) (EC 4.1.1.49), encoded by SL003B_RS21230. KEGG R00341.
- ATP + Pyruvate <=> ADP + Phosphoenolpyruvate + H+ in the cytosol. ATP:pyruvate 2-O-phosphotransferase (EC 2.7.1.40), encoded by SL003B_RS04385. KEGG R00200.
- 2-Phospho-D-glycerate <=> H2O + Phosphoenolpyruvate in the cytosol. 2-phospho-D-glycerate hydro-lyase (phosphoenolpyruvate-forming) (EC 4.2.1.11), encoded by SL003B_RS11285. KEGG R00658.
- NAD + L-Lactate <=> NADH + Pyruvate + H+ in the cytosol. (S)-Lactate:NAD+ oxidoreductase (EC 1.1.1.27), encoded by SL003B_RS15980. KEGG R00703.
- Pyruvate + TPP + H+ => CO2 + 2-Hydroxyethyl-ThPP in the cytosol. pyruvate:thiamin diphosphate acetaldehydetransferase (decarboxylating) (EC 1.2.4.1, 2.2.1.6, 4.1.1.1), encoded by (SL003B_RS07105 and SL003B_RS07110) or SL003B_RS20630 or (SL003B_RS11730 and SL003B_RS11735 and SL003B_RS22230). KEGG R00014.
- Lipoamide + 2-Hydroxyethyl-ThPP <=> TPP + S-Acetyldihydrolipoamide in the cytosol. 2-(alpha-Hydroxyethyl)thiamine diphosphate:lipoamide (EC 1.2.4.1), encoded by SL003B_RS20630 or (SL003B_RS11730 and SL003B_RS11735 and SL003B_RS22230). KEGG R03270.
- Acetyl-CoA + Dihydrolipoamide <=> CoA + S-Acetyldihydrolipoamide in the cytosol. acetyl-CoA:enzyme N6-(dihydrolipoyl)lysine S-acetyltransferase (EC 2.3.1.12), encoded by SL003B_RS05530. KEGG R02569.
- 2-Phospho-D-glycerate <=> 3-Phosphoglycerate in the cytosol. 2-Phospho-D-glycerate 2,3-phosphomutase (EC 5.4.2.1, 5.4.2.11, 5.4.2.12), encoded by SL003B_RS21665. KEGG R01518.
- ATP + 3-Phosphoglycerate <=> ADP + 1,3-Bisphospho-D-glycerate in the cytosol. ATP:3-phospho-D-glycerate 1-phosphotransferase (EC 2.7.2.3), encoded by SL003B_RS04580. KEGG R01512.
- NAD + Phosphate + Glyceraldehyde3-phosphate <=> NADH + H+ + 1,3-Bisphospho-D-glycerate in the cytosol. D-Glyceraldehyde-3-phosphate:NAD+ oxidoreductase(phosphorylating) (EC 1.2.1.12, 1.2.1.59), encoded by SL003B_RS04590. KEGG R01061.
- H2O + 1,3-Bisphospho-D-glycerate => Phosphate + H+ + 3-Phosphoglycerate in the cytosol. 3-Phospho-D-glyceroyl phosphate phosphohydrolase (EC 3.6.1.7), encoded by SL003B_RS09055. KEGG R01515.
- NADPH + H+ + 1,3-Bisphospho-D-glycerate => NADP + Phosphate + Glyceraldehyde3-phosphate in the cytosol. D-Glyceraldehyde-3-phosphate:NADP+ oxidoreductase(phosphorylating) (EC 1.2.1.13, 1.2.1.59), encoded by SL003B_RS04590. KEGG R01063.
- Glyceraldehyde3-phosphate <=> Glycerone-phosphate in the cytosol. D-glyceraldehyde-3-phosphate aldose-ketose-isomerase (EC 5.3.1.1), encoded by SL003B_RS11065. KEGG R01015.
- NAD + Ethanol <=> NADH + H+ + Acetaldehyde in the cytosol. Ethanol:NAD+ oxidoreductase (EC 1.1.1.1, 1.1.1.71), encoded by SL003B_RS17970. KEGG R00754.
- H2O + NAD + Acetaldehyde => NADH + Acetate + 2 H+ in the cytosol. Acetaldehyde:NAD+ oxidoreductase (EC 1.2.1.3, 1.2.1.5), encoded by SL003B_RS17965 and SL003B_RS17795 and SL003B_RS16010 and SL003B_RS15915 and SL003B_RS05645. KEGG R00710.
- ATP + CoA + Acetate <=> PPi + AMP + Acetyl-CoA + H+ in the cytosol. Acetate:CoA ligase (AMP-forming) (EC 6.2.1.1), encoded by SL003B_RS00445 and SL003B_RS04500 and SL003B_RS01910 and SL003B_RS00610 and SL003B_RS00860 and SL003B_RS05520. KEGG R00235.
- D-glucose-6-phosphate <=> beta-D-Glucose 6-phosphate in the cytosol. alpha-D-Glucose 6-phosphate ketol-isomerase (EC 5.1.3.15, 5.3.1.9), encoded by SL003B_RS07275. KEGG R02739.
- beta-D-Glucose 6-phosphate <=> D-fructose-6-phosphate in the cytosol. beta-D-Glucose 6-phosphate ketol-isomerase (EC 5.3.1.9), encoded by SL003B_RS07275. KEGG R03321.
- ATP + beta-D-Glucose <=> ADP + H+ + beta-D-Glucose 6-phosphate in the cytosol. ATP:beta-D-glucose 6-phosphotransferase (EC 2.7.1.1, 2.7.1.2), encoded by SL003B_RS18650. KEGG R01600.
- D-Glucose <=> beta-D-Glucose in the cytosol. D-glucose 1-epimerase (EC 5.1.3.3), encoded by SL003B_RS18540. KEGG R01602.